Organism: Homo sapiens
Category: Metabolic

Description:
A triglyceride (TG, triacylglycerol, TAG, or triacylglyceride) is an ester derived from glycerol and three fatty acids. Triglycerides are the main constituents of body fat in humans and other animals, as well as vegetable fat. They are also present in the blood to enable the bidirectional transference of adipose fat and blood glucose from the liver, and are a major component of human skin oils. (Wikipedia) De novo biosynthesis of triglycerides is also known as the phosphatidic acid pathway, and it is mainly associated with the liver and adipose tissue. All membrane-localized enzymes are coloured dark green in the image. First, dihydroxyacetone phosphate (or glycerone phosphate) from glycolysis is used by the cytosolic enzyme glycerol-3-phosphate dehydrogenase [NAD(+)] to synthesize sn-glycerol 3-phosphate. Second, the mitochondrial outer membrane enzyme glycerol-3-phosphate acyltransferase esterifies an acyl-group to the sn-1 position of sn-glycerol 3-phosphate to form 1-acyl-sn-glycerol 3-phosphate (lysophosphatidic acid or LPA). The next three steps are localized to the endoplasmic reticulum membrane. The enzyme 1-acyl-sn-glycerol-3-phosphate acyltransferase converts LPA into phosphatidic acid (1,2-diacyl-sn-glycerol 3-phosphate) by esterifying an acyl-group to the sn-2 position of the glycerol backbone. Next, magnesium-dependent phosphatidate phosphatase catalyzes the conversion of phosphatidic acid into diacylglycerol. Last, the enzyme diacylglycerol O-acyltransferase synthesizes triacylglycerol from diacylglycerol and a fatty acyl-CoA.

Proteins:
Glycerol-3-phosphate acyltransferase 1, mitochondrial (GPAM, Q9HCL2); Glycerol-3-phosphate dehydrogenase [NAD(+)], cytoplasmic (GPD1, P21695); 1-acyl-sn-glycerol-3-phosphate acyltransferase alpha (AGPAT1, Q99943); Diacylglycerol O-acyltransferase 1 (DGAT1, O75907); Phosphatidate phosphatase LPIN1 (LPIN1, Q14693)

Metabolites:
Anteisotridecanoyl-CoA; Coenzyme A; DG(22:0/a-13:0/0:0); Dihydroxyacetone phosphate; Docosanoyl-CoA; Glycerol 3-phosphate; Hydrogen Ion; LPA(22:0/0:0); NAD; NADH; PA(22:0/a-13:0); Phosphate; Stearoyl-CoA; TG(22:0/a-13:0/18:0); Water

Reactions and transport:
1. NADH + Dihydroxyacetone phosphate + Hydrogen Ion => NAD + Glycerol 3-phosphate; catalysed by Glycerol-3-phosphate dehydrogenase [NAD(+)], cytoplasmic (GPD1)
2. Docosanoyl-CoA + Glycerol 3-phosphate => Coenzyme A + LPA(22:0/0:0); catalysed by Glycerol-3-phosphate acyltransferase 1, mitochondrial (GPAM)
3. Anteisotridecanoyl-CoA + LPA(22:0/0:0) => Coenzyme A + PA(22:0/a-13:0); catalysed by 1-acyl-sn-glycerol-3-phosphate acyltransferase alpha (AGPAT1)
4. PA(22:0/a-13:0) + Water => Phosphate + DG(22:0/a-13:0/0:0); catalysed by Phosphatidate phosphatase LPIN1 (LPIN1)
5. Stearoyl-CoA + DG(22:0/a-13:0/0:0) => Coenzyme A + TG(22:0/a-13:0/18:0); catalysed by Diacylglycerol O-acyltransferase 1 (DGAT1)

Linked pathways:
Glycolysis via Dihydroxyacetone phosphate

References:
PMID 18238778, PMID 21873652, PMID 16214399, PMID 8944226, PMID 24549054, PMID 7772607, PMID 14702039, PMID 17974005

Pathway: De Novo Triacylglycerol Biosynthesis TG(22:0/a-13:0/18:0) (SMP0036341, PW037243)